# Biosynthesis of amino acids - Natrarchaeobaculum sulfurireducens AArc1
KEGG pathway nan01230
Organism: Natrarchaeobaculum sulfurireducens AArc1 (Prokaryotes > Archaea > Methanobacteriota > Natrarchaeobaculum)
Projected from a reference pathway through KEGG orthologs, so not all of it need apply to this organism.
Class: Pathway map

Valine/isoleucine biosynthesis, pyruvate => valine / 2-oxobutanoate => isoleucine (module M00019, complete in this genome)
1. Pyruvate => (S)-2-Acetolactate. (S)-2-Acetolactate + CO2 <=> 2 Pyruvate (R00226, EC 2.2.1.6). Catalysed by acetolactate synthase I/II/III large subunit: AArc1_2125, AArc1_2718; acetolactate synthase I/III small subunit: AArc1_2717.
2. (S)-2-Acetolactate <=> 3-Hydroxy-3-methyl-2-oxobutanoic acid (R05071, EC 1.1.1.86). Catalysed by ketol-acid reductoisomerase: AArc1_2716.
3. 3-Hydroxy-3-methyl-2-oxobutanoic acid => (R)-2,3-Dihydroxy-3-methylbutanoate. (R)-2,3-Dihydroxy-3-methylbutanoate + NADP+ <=> 3-Hydroxy-3-methyl-2-oxobutanoic acid + NADPH + H+ (R04440, EC 1.1.1.86). Catalysed by ketol-acid reductoisomerase: AArc1_2716.
Alternative to steps 2-3: (S)-2-Acetolactate => (R)-2,3-Dihydroxy-3-methylbutanoate. (R)-2,3-Dihydroxy-3-methylbutanoate + NADP+ <=> (S)-2-Acetolactate + NADPH + H+ (R04439, EC 1.1.1.86). Catalysed by ketol-acid reductoisomerase: AArc1_2716.
4. (R)-2,3-Dihydroxy-3-methylbutanoate => 3-Methyl-2-oxobutanoic acid. (R)-2,3-Dihydroxy-3-methylbutanoate <=> 3-Methyl-2-oxobutanoic acid + H2O (R04441, EC 4.2.1.9). Catalysed by dihydroxy-acid dehydratase: AArc1_1452.
5. 3-Methyl-2-oxobutanoic acid <=> L-Valine. L-Valine + 2-Oxoglutarate <=> 3-Methyl-2-oxobutanoic acid + L-Glutamate (R01214, EC 2.6.1.42). Catalysed by branched-chain amino acid aminotransferase: AArc1_0810, AArc1_2795.
6. New starting compound: 2-Oxobutanoate => (S)-2-Aceto-2-hydroxybutanoate. Pyruvate + 2-Oxobutanoate <=> (S)-2-Aceto-2-hydroxybutanoate + CO2 (R08648, EC 2.2.1.6). Catalysed by acetolactate synthase I/II/III large subunit: AArc1_2125, AArc1_2718; acetolactate synthase I/III small subunit: AArc1_2717.
7. (S)-2-Aceto-2-hydroxybutanoate <=> (R)-3-Hydroxy-3-methyl-2-oxopentanoate (R05069, EC 1.1.1.86). Catalysed by ketol-acid reductoisomerase: AArc1_2716.
8. (R)-3-Hydroxy-3-methyl-2-oxopentanoate => (R)-2,3-Dihydroxy-3-methylpentanoate. (R)-2,3-Dihydroxy-3-methylpentanoate + NADP+ <=> (R)-3-Hydroxy-3-methyl-2-oxopentanoate + NADPH + H+ (R05068, EC 1.1.1.86). Catalysed by ketol-acid reductoisomerase: AArc1_2716.
9. (R)-2,3-Dihydroxy-3-methylpentanoate => (S)-3-Methyl-2-oxopentanoic acid. (R)-2,3-Dihydroxy-3-methylpentanoate <=> (S)-3-Methyl-2-oxopentanoic acid + H2O (R05070, EC 4.2.1.9). Catalysed by dihydroxy-acid dehydratase: AArc1_1452.
10. (S)-3-Methyl-2-oxopentanoic acid <=> L-Isoleucine. L-Isoleucine + 2-Oxoglutarate <=> (S)-3-Methyl-2-oxopentanoic acid + L-Glutamate (R02199, EC 2.6.1.42). Catalysed by branched-chain amino acid aminotransferase: AArc1_0810, AArc1_2795.

Histidine biosynthesis, PRPP => histidine (module M00026, complete in this genome)
1. 5-Phospho-alpha-D-ribose 1-diphosphate => 1-(5-Phospho-D-ribosyl)-ATP. 1-(5-Phospho-D-ribosyl)-ATP + Diphosphate <=> ATP + 5-Phospho-alpha-D-ribose 1-diphosphate (R01071, EC 2.4.2.17). Catalysed by ATP phosphoribosyltransferase: AArc1_0174.
2. 1-(5-Phospho-D-ribosyl)-ATP => Phosphoribosyl-AMP. 1-(5-Phospho-D-ribosyl)-ATP + H2O <=> Phosphoribosyl-AMP + Diphosphate (R04035, EC 3.6.1.31). Catalysed by phosphoribosyl-ATP pyrophosphohydrolase: AArc1_0211.
3. Phosphoribosyl-AMP => 5-(5-Phospho-D-ribosylaminoformimino)-1-(5-phosphoribosyl)-imidazole-4-carboxamide. Phosphoribosyl-AMP + H2O <=> 5-(5-Phospho-D-ribosylaminoformimino)-1-(5-phosphoribosyl)-imidazole-4-carboxamide (R04037, EC 3.5.4.19). Catalysed by phosphoribosyl-AMP cyclohydrolase: AArc1_0375.
4. 5-(5-Phospho-D-ribosylaminoformimino)-1-(5-phosphoribosyl)-imidazole-4-carboxamide <=> N-(5'-Phospho-D-1'-ribulosylformimino)-5-amino-1-(5''-phospho-D-ribosyl)-4-imidazolecarboxamide (R04640, EC 5.3.1.16). Catalysed by phosphoribosylformimino-5-aminoimidazole carboxamide ribotide isomerase: AArc1_0380.
5. N-(5'-Phospho-D-1'-ribulosylformimino)-5-amino-1-(5''-phospho-D-ribosyl)-4-imidazolecarboxamide => D-erythro-1-(Imidazol-4-yl)glycerol 3-phosphate. N-(5'-Phospho-D-1'-ribulosylformimino)-5-amino-1-(5''-phospho-D-ribosyl)-4-imidazolecarboxamide + L-Glutamine <=> D-erythro-1-(Imidazol-4-yl)glycerol 3-phosphate + 1-(5'-Phosphoribosyl)-5-amino-4-imidazolecarboxamide + L-Glutamate (R04558, EC 4.3.2.10). Catalysed by imidazole glycerol-phosphate synthase subunit HisF: AArc1_1799; imidazole glycerol-phosphate synthase subunit HisH: AArc1_0559.
6. D-erythro-1-(Imidazol-4-yl)glycerol 3-phosphate => 3-(Imidazol-4-yl)-2-oxopropyl phosphate. D-erythro-1-(Imidazol-4-yl)glycerol 3-phosphate <=> 3-(Imidazol-4-yl)-2-oxopropyl phosphate + H2O (R03457, EC 4.2.1.19). Catalysed by imidazoleglycerol-phosphate dehydratase: AArc1_0383.
7. 3-(Imidazol-4-yl)-2-oxopropyl phosphate => L-Histidinol phosphate. L-Histidinol phosphate + 2-Oxoglutarate <=> 3-(Imidazol-4-yl)-2-oxopropyl phosphate + L-Glutamate (R03243, EC 2.6.1.9). Catalysed by histidinol-phosphate aminotransferase: AArc1_1441.
8. L-Histidinol phosphate => L-Histidinol. L-Histidinol phosphate + H2O <=> L-Histidinol + Orthophosphate (R03013, EC 3.1.3.15). Catalysed by histidinol-phosphatase (PHP family): AArc1_2079.
9. L-Histidinol => L-Histidinal. L-Histidinol + NAD+ <=> L-Histidinal + NADH + H+ (R03012, EC 1.1.1.23). Catalysed by histidinol dehydrogenase: AArc1_1737.
10. L-Histidinal => L-Histidine. L-Histidinal + H2O + NAD+ <=> L-Histidine + NADH + H+ (R01163, EC 1.1.1.23). Catalysed by histidinol dehydrogenase: AArc1_1737.

Glycolysis, core module involving three-carbon compounds (module M00002, complete in this genome)
1. Glycerone phosphate <=> D-Glyceraldehyde 3-phosphate. D-Glyceraldehyde 3-phosphate <=> Glycerone phosphate (R01015, EC 5.3.1.1). Catalysed by triosephosphate isomerase (TIM): AArc1_0708, AArc1_1436.
2. D-Glyceraldehyde 3-phosphate <=> 3-Phospho-D-glyceroyl phosphate. D-Glyceraldehyde 3-phosphate + Orthophosphate + NAD+ <=> 3-Phospho-D-glyceroyl phosphate + NADH + H+ (R01061, EC 1.2.1.12, 1.2.1.59). Catalysed by glyceraldehyde 3-phosphate dehydrogenase (phosphorylating): AArc1_2548; glyceraldehyde-3-phosphate dehydrogenase (NAD(P)+) (phosphorylating): AArc1_3275. Alternatively: D-Glyceraldehyde 3-phosphate + Orthophosphate + NADP+ <=> 3-Phospho-D-glyceroyl phosphate + NADPH + H+ (R01063, EC 1.2.1.59). Catalysed by glyceraldehyde-3-phosphate dehydrogenase (NAD(P)+) (phosphorylating): AArc1_3275.
3. 3-Phospho-D-glyceroyl phosphate <=> 3-Phospho-D-glycerate. ATP + 3-Phospho-D-glycerate <=> ADP + 3-Phospho-D-glyceroyl phosphate (R01512, EC 2.7.2.3). Catalysed by phosphoglycerate kinase: AArc1_1985, AArc1_2547.
4. 3-Phospho-D-glycerate <=> 2-Phospho-D-glycerate. 2-Phospho-D-glycerate <=> 3-Phospho-D-glycerate (R01518, EC 5.4.2.12). Catalysed by 2,3-bisphosphoglycerate-independent phosphoglycerate mutase: AArc1_3140.
5. 2-Phospho-D-glycerate <=> Phosphoenolpyruvate. 2-Phospho-D-glycerate <=> Phosphoenolpyruvate + H2O (R00658, EC 4.2.1.11). Catalysed by enolase 1/2/3: AArc1_1616.
6. Phosphoenolpyruvate => Pyruvate. ATP + Pyruvate <=> ADP + Phosphoenolpyruvate (R00200, EC 2.7.1.40). Catalysed by pyruvate kinase: AArc1_2787.

Tryptophan biosynthesis, chorismate => tryptophan (module M00023, complete in this genome)
1. Chorismate => Anthranilate. Chorismate + Ammonia <=> Anthranilate + Pyruvate + H2O (R00985, EC 4.1.3.27). Catalysed by anthranilate synthase component I: AArc1_0486, AArc1_1686, AArc1_2793; anthranilate synthase component II: AArc1_0487, AArc1_1687, AArc1_2794. Alternatively: Chorismate + L-Glutamine <=> Anthranilate + Pyruvate + L-Glutamate (R00986, EC 4.1.3.27). Catalysed by anthranilate synthase component I: AArc1_0486, AArc1_1686, AArc1_2793; anthranilate synthase component II: AArc1_0487, AArc1_1687, AArc1_2794.
2. Anthranilate => N-(5-Phospho-D-ribosyl)anthranilate. N-(5-Phospho-D-ribosyl)anthranilate + Diphosphate <=> Anthranilate + 5-Phospho-alpha-D-ribose 1-diphosphate (R01073, EC 2.4.2.18). Catalysed by anthranilate phosphoribosyltransferase: AArc1_1684.
3. N-(5-Phospho-D-ribosyl)anthranilate <=> 1-(2-Carboxyphenylamino)-1-deoxy-D-ribulose 5-phosphate (R03509, EC 5.3.1.24). Catalysed by phosphoribosylanthranilate isomerase: AArc1_1685.
4. 1-(2-Carboxyphenylamino)-1-deoxy-D-ribulose 5-phosphate => Indoleglycerol phosphate. 1-(2-Carboxyphenylamino)-1-deoxy-D-ribulose 5-phosphate <=> Indoleglycerol phosphate + CO2 + H2O (R03508, EC 4.1.1.48). Catalysed by indole-3-glycerol phosphate synthase: AArc1_2144.
5. Indoleglycerol phosphate => L-Tryptophan. L-Serine + Indoleglycerol phosphate <=> L-Tryptophan + D-Glyceraldehyde 3-phosphate + H2O (R02722, EC 4.2.1.20). Catalysed by tryptophan synthase alpha chain: AArc1_2142; tryptophan synthase beta chain: AArc1_2143.

Threonine biosynthesis, aspartate => homoserine => threonine (module M00018, complete in this genome)
1. L-Aspartate => 4-Phospho-L-aspartate. ATP + L-Aspartate <=> ADP + 4-Phospho-L-aspartate (R00480, EC 2.7.2.4). Catalysed by aspartate kinase: AArc1_0006.
2. 4-Phospho-L-aspartate => L-Aspartate 4-semialdehyde. L-Aspartate 4-semialdehyde + Orthophosphate + NADP+ <=> 4-Phospho-L-aspartate + NADPH + H+ (R02291, EC 1.2.1.11). Catalysed by aspartate-semialdehyde dehydrogenase: AArc1_1727.
3. L-Aspartate 4-semialdehyde => L-Homoserine. L-Homoserine + NAD+ <=> L-Aspartate 4-semialdehyde + NADH + H+ (R01773, EC 1.1.1.3). Catalysed by homoserine dehydrogenase: AArc1_1902. Alternatively: L-Homoserine + NADP+ <=> L-Aspartate 4-semialdehyde + NADPH + H+ (R01775, EC 1.1.1.3). Catalysed by homoserine dehydrogenase: AArc1_1902.
4. L-Homoserine => O-Phospho-L-homoserine. ATP + L-Homoserine <=> ADP + O-Phospho-L-homoserine (R01771, EC 2.7.1.39). Catalysed by homoserine kinase: AArc1_0702.
5. O-Phospho-L-homoserine => L-Threonine. O-Phospho-L-homoserine + H2O <=> L-Threonine + Orthophosphate (R01466, EC 4.2.3.1). Catalysed by threonine synthase: AArc1_0411, AArc1_0545, AArc1_0976, AArc1_3504.

Isoleucine biosynthesis, pyruvate => 2-oxobutanoate (module M00535, complete in this genome)
1. Pyruvate => (R)-2-Methylmalate. Acetyl-CoA + Pyruvate + H2O <=> (R)-2-Methylmalate + CoA (R07399, EC 2.3.3.21). Catalysed by (R)-citramalate synthase: AArc1_1652.
2. (R)-2-Methylmalate => 2-Methylmaleate. (R)-2-Methylmalate <=> 2-Methylmaleate + H2O (R03896, EC 4.2.1.35). Catalysed by 3-isopropylmalate/(R)-2-methylmalate dehydratase large subunit: AArc1_2714; 3-isopropylmalate/(R)-2-methylmalate dehydratase small subunit: AArc1_2713.
3. 2-Methylmaleate => D-erythro-3-Methylmalate. 2-Methylmaleate + H2O <=> D-erythro-3-Methylmalate (R03898, EC 4.2.1.35). Catalysed by 3-isopropylmalate/(R)-2-methylmalate dehydratase large subunit: AArc1_2714; 3-isopropylmalate/(R)-2-methylmalate dehydratase small subunit: AArc1_2713.
4. D-erythro-3-Methylmalate => 2-Oxobutanoate. 2-Oxobutanoate + CO2 + NADH + H+ <=> D-erythro-3-Methylmalate + NAD+ (R00994, EC 1.1.1.85). Catalysed by 3-isopropylmalate dehydrogenase: AArc1_2711.

Citrate cycle, first carbon oxidation, oxaloacetate => 2-oxoglutarate (module M00010, complete in this genome)
1. Oxaloacetate + Acetyl-CoA => Citrate. Citrate + CoA <=> Acetyl-CoA + H2O + Oxaloacetate (R00351, EC 2.3.3.5). Catalysed by 2-methylcitrate synthase: AArc1_0753.
2. Citrate => Isocitrate. Citrate <=> cis-Aconitate + H2O (R01325, EC 4.2.1.3). Catalysed by aconitate hydratase A / 2-methylisocitrate dehydratase: AArc1_0774, AArc1_1955. Then: Isocitrate <=> cis-Aconitate + H2O (R01900, EC 4.2.1.3). Catalysed by aconitate hydratase A / 2-methylisocitrate dehydratase: AArc1_0774, AArc1_1955. Alternatively: Citrate <=> Isocitrate (R01324, EC 4.2.1.3). Catalysed by aconitate hydratase A / 2-methylisocitrate dehydratase: AArc1_0774, AArc1_1955.
3. Isocitrate => 2-Oxoglutarate. Isocitrate + NADP+ <=> Oxalosuccinate + NADPH + H+ (R01899, EC 1.1.1.42). Catalysed by isocitrate dehydrogenase: AArc1_3090. Then: Oxalosuccinate <=> 2-Oxoglutarate + CO2 (R00268, EC 1.1.1.42). Catalysed by isocitrate dehydrogenase: AArc1_3090. Alternatively: Isocitrate + NADP+ <=> 2-Oxoglutarate + CO2 + NADPH + H+ (R00267, EC 1.1.1.42). Catalysed by isocitrate dehydrogenase: AArc1_3090.

Proline biosynthesis, glutamate => proline (module M00015, complete in this genome)
1. L-Glutamate => L-Glutamyl 5-phosphate. ATP + L-Glutamate <=> ADP + L-Glutamyl 5-phosphate (R00239, EC 2.7.2.11). Catalysed by glutamate 5-kinase: AArc1_3047.
2. L-Glutamyl 5-phosphate => L-Glutamate 5-semialdehyde. L-Glutamate 5-semialdehyde + Orthophosphate + NADP+ <=> L-Glutamyl 5-phosphate + NADPH + H+ (R03313, EC 1.2.1.41). Catalysed by glutamate-5-semialdehyde dehydrogenase: AArc1_3046.
3. L-Glutamate 5-semialdehyde => (S)-1-Pyrroline-5-carboxylate. L-Glutamate 5-semialdehyde <=> (S)-1-Pyrroline-5-carboxylate + H2O (R03314). Non-enzymatic.
4. (S)-1-Pyrroline-5-carboxylate => L-Proline. L-Proline + NADP+ <=> (S)-1-Pyrroline-5-carboxylate + NADPH + H+ (R01251, EC 1.5.1.2). Catalysed by pyrroline-5-carboxylate reductase: AArc1_3048.

Arginine biosynthesis, ornithine => arginine (module M00844, complete in this genome)
1. Carbamoyl phosphate + L-Ornithine => L-Citrulline. Carbamoyl phosphate + L-Ornithine <=> Orthophosphate + L-Citrulline (R01398, EC 2.1.3.3). Catalysed by ornithine carbamoyltransferase: AArc1_3503.
2. L-Citrulline + L-Aspartate => N-(L-Arginino)succinate. ATP + L-Citrulline + L-Aspartate <=> AMP + Diphosphate + N-(L-Arginino)succinate (R01954, EC 6.3.4.5). Catalysed by argininosuccinate synthase: AArc1_3496.
3. N-(L-Arginino)succinate => L-Arginine + Fumarate. N-(L-Arginino)succinate <=> Fumarate + L-Arginine (R01086, EC 4.3.2.1). Catalysed by argininosuccinate lyase: AArc1_3497.

Cysteine biosynthesis, serine => cysteine (module M00021, complete in this genome)
1. L-Serine => O-Acetyl-L-serine. L-Serine + Acetyl-CoA <=> O-Acetyl-L-serine + CoA (R00586, EC 2.3.1.30). Catalysed by serine O-acetyltransferase: AArc1_0029, AArc1_0489.
2. O-Acetyl-L-serine + Hydrogen sulfide => L-Cysteine. O-Acetyl-L-serine + Hydrogen sulfide <=> L-Cysteine + Acetate (R00897, EC 2.5.1.47). Catalysed by cysteine synthase: AArc1_1948.

Lysine biosynthesis, succinyl-DAP pathway, aspartate => lysine (module M00016, partly present)
1. L-Aspartate => 4-Phospho-L-aspartate. Reaction R00480 (AArc1_0006), as in step 1 of module M00018.
2. 4-Phospho-L-aspartate => L-Aspartate 4-semialdehyde. Reaction R02291 (AArc1_1727), as in step 2 of module M00018.
3. L-Aspartate 4-semialdehyde => (2S,4S)-4-Hydroxy-2,3,4,5-tetrahydrodipicolinate. L-Aspartate 4-semialdehyde + Pyruvate <=> (2S,4S)-4-Hydroxy-2,3,4,5-tetrahydrodipicolinate + H2O (R10147, EC 4.3.3.7). Catalysed by 4-hydroxy-tetrahydrodipicolinate synthase: AArc1_0729, AArc1_2996.
4. (2S,4S)-4-Hydroxy-2,3,4,5-tetrahydrodipicolinate => 2,3,4,5-Tetrahydrodipicolinate. 2,3,4,5-Tetrahydrodipicolinate + NAD+ + H2O <=> (2S,4S)-4-Hydroxy-2,3,4,5-tetrahydrodipicolinate + NADH + H+ (R04198, EC 1.17.1.8). Catalysed by 4-hydroxy-tetrahydrodipicolinate reductase: AArc1_2995. Alternatively: 2,3,4,5-Tetrahydrodipicolinate + NADP+ + H2O <=> (2S,4S)-4-Hydroxy-2,3,4,5-tetrahydrodipicolinate + NADPH + H+ (R04199, EC 1.17.1.8). Catalysed by 4-hydroxy-tetrahydrodipicolinate reductase: AArc1_2995.
5. 2,3,4,5-Tetrahydrodipicolinate => N-Succinyl-2-L-amino-6-oxoheptanedioate. Succinyl-CoA + 2,3,4,5-Tetrahydrodipicolinate + H2O <=> CoA + N-Succinyl-2-L-amino-6-oxoheptanedioate (R04365, EC 2.3.1.117). Catalysed by 2,3,4,5-tetrahydropyridine-2,6-dicarboxylate N-succinyltransferase: AArc1_2994.
6. N-Succinyl-2-L-amino-6-oxoheptanedioate => N-Succinyl-LL-2,6-diaminoheptanedioate. Reaction R04475. No gene is listed for this step.
7. N-Succinyl-LL-2,6-diaminoheptanedioate => LL-2,6-Diaminoheptanedioate. N-Succinyl-LL-2,6-diaminoheptanedioate + H2O <=> Succinate + LL-2,6-Diaminoheptanedioate (R02734, EC 3.5.1.18). Catalysed by succinyl-diaminopimelate desuccinylase: AArc1_2991.
8. LL-2,6-Diaminoheptanedioate => meso-2,6-Diaminoheptanedioate. Reaction R02735. No gene is listed for this step.
9. meso-2,6-Diaminoheptanedioate => L-Lysine. meso-2,6-Diaminoheptanedioate <=> L-Lysine + CO2 (R00451, EC 4.1.1.20). Catalysed by diaminopimelate decarboxylase: AArc1_2993.

Methionine biosynthesis, aspartate => homoserine => methionine (module M00017, partly present)
1. L-Aspartate => 4-Phospho-L-aspartate. Reaction R00480 (AArc1_0006), as in step 1 of module M00018.
2. 4-Phospho-L-aspartate => L-Aspartate 4-semialdehyde. Reaction R02291 (AArc1_1727), as in step 2 of module M00018.
3. L-Aspartate 4-semialdehyde => L-Homoserine. Reaction R01773 (AArc1_1902), as in step 3 of module M00018. Alternatively: Reaction R01775 (AArc1_1902), as in step 3 of module M00018.
4. L-Homoserine => O-Succinyl-L-homoserine. Succinyl-CoA + L-Homoserine <=> CoA + O-Succinyl-L-homoserine (R01777, EC 2.3.1.46). Catalysed by homoserine O-acetyltransferase/O-succinyltransferase: AArc1_0345.
5. O-Succinyl-L-homoserine => L-Cystathionine. Reaction R03260. No gene is listed for this step.
6. From the product of step 3: L-Homoserine => O-Phospho-L-homoserine. Reaction R01771 (AArc1_0702), as in step 4 of module M00018.
7. O-Phospho-L-homoserine => L-Cystathionine. Reaction R13363. No gene is listed for this step.
8. L-Cystathionine => L-Homocysteine. Reaction R01286. No gene is listed for this step.
9. L-Homocysteine => L-Methionine. 5-Methyltetrahydropteroyltri-L-glutamate + L-Homocysteine <=> Tetrahydropteroyltri-L-glutamate + L-Methionine (R04405, EC 2.1.1.14). Catalysed by 5-methyltetrahydropteroyltriglutamate--homocysteine methyltransferase: AArc1_1008, AArc1_1009.

Shikimate pathway, phosphoenolpyruvate + erythrose-4P => chorismate (module M00022, partly present)
1. Phosphoenolpyruvate + D-Erythrose 4-phosphate => 2-Dehydro-3-deoxy-D-arabino-heptonate 7-phosphate. Reaction R01826. No gene is listed for this step.
2. 2-Dehydro-3-deoxy-D-arabino-heptonate 7-phosphate => 3-Dehydroquinate. Reaction R03083. No gene is listed for this step.
3. 3-Dehydroquinate => 3-Dehydroshikimate. 3-Dehydroquinate <=> 3-Dehydroshikimate + H2O (R03084, EC 4.2.1.10). Catalysed by 3-dehydroquinate dehydratase I: AArc1_2807.
4. 3-Dehydroshikimate => Shikimate. Shikimate + NADP+ <=> 3-Dehydroshikimate + NADPH + H+ (R02413, EC 1.1.1.25). Catalysed by shikimate dehydrogenase: AArc1_2791.
5. Shikimate => Shikimate 3-phosphate. ATP + Shikimate <=> ADP + Shikimate 3-phosphate (R02412, EC 2.7.1.71). Catalysed by shikimate kinase: AArc1_1193.
6. Shikimate 3-phosphate => 5-O-(1-Carboxyvinyl)-3-phosphoshikimate. Phosphoenolpyruvate + Shikimate 3-phosphate <=> Orthophosphate + 5-O-(1-Carboxyvinyl)-3-phosphoshikimate (R03460, EC 2.5.1.19). Catalysed by 3-phosphoshikimate 1-carboxyvinyltransferase: AArc1_2084.
7. 5-O-(1-Carboxyvinyl)-3-phosphoshikimate => Chorismate. 5-O-(1-Carboxyvinyl)-3-phosphoshikimate <=> Chorismate + Orthophosphate (R01714, EC 4.2.3.5). Catalysed by chorismate synthase: AArc1_2081.

Ornithine biosynthesis, mediated by LysW, glutamate => ornithine (module M00763, partly present)
1. L-Glutamate => LysW-L-glutamate. L-Glutamate + alpha-Aminoadipate carrier protein LysW + ATP <=> LysW-L-glutamate + ADP + Orthophosphate (R10929, EC 6.3.2.60). Catalysed by glutamate---[amino group carrier protein] ligase: AArc1_3498.
2. LysW-L-glutamate => LysW-L-glutamyl 5-phosphate. LysW-L-glutamate + ATP <=> LysW-L-glutamyl 5-phosphate + ADP (R10930, EC 2.7.2.19). Catalysed by [amino group carrier protein]-L-2-aminoadipate/L-glutamate 6-kinase: AArc1_3500.
3. LysW-L-glutamyl 5-phosphate => LysW-L-glutamate 5-semialdehyde. LysW-L-glutamyl 5-phosphate + NADPH + H+ <=> LysW-L-glutamate 5-semialdehyde + NADP+ + Orthophosphate (R10931, EC 1.2.1.106). Catalysed by [amino group carrier protein]-6-phospho-L-2-aminoadipate/5-phospho-L-glutamate reductase: AArc1_3499.
4. LysW-L-glutamate 5-semialdehyde => LysW-L-ornithine. LysW-L-glutamate 5-semialdehyde + L-Glutamate <=> LysW-L-ornithine + 2-Oxoglutarate (R10932, EC 2.6.1.-). Catalysed by [amino-group carrier protein]-gamma-(L-lysyl/L-ornithyl)-L-glutamate aminotransferase: AArc1_3501.
5. LysW-L-ornithine => L-Ornithine. LysW-L-ornithine + H2O <=> L-Ornithine + alpha-Aminoadipate carrier protein LysW (R10933, EC 3.5.1.132). Catalysed by [amino group carrier protein]-lysine/ornithine hydrolase: AArc1_3502.

Lysine biosynthesis, mediated by LysW, 2-aminoadipate => lysine (module M00031, partly present)
1. L-2-Aminoadipate => LysW-gamma-L-alpha-aminoadipate. Reaction R09775. No gene is listed for this step.
2. LysW-gamma-L-alpha-aminoadipate => LysW-gamma-L-alpha-aminoadipyl 6-phosphate. LysW-gamma-L-alpha-aminoadipate + ATP <=> LysW-gamma-L-alpha-aminoadipyl 6-phosphate + ADP (R09776, EC 2.7.2.17). Catalysed by [amino group carrier protein]-L-2-aminoadipate/L-glutamate 6-kinase: AArc1_3500.
3. LysW-gamma-L-alpha-aminoadipyl 6-phosphate => LysW-gamma-L-alpha-aminoadipate 6-semialdehyde. LysW-gamma-L-alpha-aminoadipyl 6-phosphate + NADPH + H+ <=> LysW-gamma-L-alpha-aminoadipate 6-semialdehyde + NADP+ + Orthophosphate (R09777, EC 1.2.1.103). Catalysed by [amino group carrier protein]-6-phospho-L-2-aminoadipate/5-phospho-L-glutamate reductase: AArc1_3499.
4. LysW-gamma-L-alpha-aminoadipate 6-semialdehyde => LysW-gamma-L-lysine. LysW-gamma-L-alpha-aminoadipate 6-semialdehyde + L-Glutamate <=> LysW-gamma-L-lysine + 2-Oxoglutarate (R09778, EC 2.6.1.118). Catalysed by [amino-group carrier protein]-gamma-(L-lysyl/L-ornithyl)-L-glutamate aminotransferase: AArc1_3501.
5. LysW-gamma-L-lysine => L-Lysine. LysW-gamma-L-lysine + H2O <=> L-Lysine + alpha-Aminoadipate carrier protein LysW (R09779, EC 3.5.1.130). Catalysed by [amino group carrier protein]-lysine/ornithine hydrolase: AArc1_3502.

Phenylalanine biosynthesis, chorismate => phenylpyruvate => phenylalanine (module M00024, partly present)
1. Chorismate <=> Prephenate (R01715, EC 5.4.99.5). Catalysed by chorismate mutase: AArc1_1194.
2. Prephenate => Phenylpyruvate. Prephenate <=> Phenylpyruvate + H2O + CO2 (R01373, EC 4.2.1.51). Catalysed by prephenate dehydratase: AArc1_3414.
3. Phenylpyruvate => L-Phenylalanine. L-Phenylalanine + 2-Oxoglutarate <=> Phenylpyruvate + L-Glutamate (R00694, EC 2.6.1.1, 2.6.1.9). Catalysed by aspartate aminotransferase: AArc1_1627, AArc1_2579, AArc1_3125; histidinol-phosphate aminotransferase: AArc1_1441.

Tyrosine biosynthesis, chorismate => HPP => tyrosine (module M00025, partly present)
1. Chorismate => Prephenate. Reaction R01715 (AArc1_1194), as in step 1 of module M00024.
2. Prephenate => 3-(4-Hydroxyphenyl)pyruvate. Prephenate + NAD+ <=> 3-(4-Hydroxyphenyl)pyruvate + CO2 + NADH + H+ (R01728, EC 1.3.1.12). Catalysed by prephenate dehydrogenase: AArc1_1910.
3. 3-(4-Hydroxyphenyl)pyruvate => L-Tyrosine. L-Tyrosine + 2-Oxoglutarate <=> 3-(4-Hydroxyphenyl)pyruvate + L-Glutamate (R00734, EC 2.6.1.1, 2.6.1.9). Catalysed by aspartate aminotransferase: AArc1_1627, AArc1_2579, AArc1_3125; histidinol-phosphate aminotransferase: AArc1_1441.

Serine biosynthesis, glycerate-3P => serine (module M00020, partly present)
1. 3-Phospho-D-glycerate <=> 3-Phosphonooxypyruvate. 3-Phospho-D-glycerate + NAD+ <=> 3-Phosphonooxypyruvate + NADH + H+ (R01513, EC 1.1.1.95). Catalysed by D-3-phosphoglycerate dehydrogenase / 2-oxoglutarate reductase: AArc1_0379.
2. 3-Phosphonooxypyruvate <=> O-Phospho-L-serine. Reaction R04173. No gene is listed for this step.
3. O-Phospho-L-serine => L-Serine. O-Phospho-L-serine + H2O <=> L-Serine + Orthophosphate (R00582, EC 3.1.3.3). Catalysed by phosphoserine phosphatase: AArc1_0349.

Further reactions
N-Acetyl-L-citrulline => L-Citrulline. N-Acetyl-L-citrulline + H2O <=> Acetate + L-Citrulline (R09107, EC 3.5.1.16). Catalysed by acetylornithine deacetylase: AArc1_0182, AArc1_3507, AArc1_3511.
L-Threonine => 2-Oxobutanoate. L-Threonine <=> 2-Oxobutanoate + Ammonia (R00996, EC 4.3.1.19). Catalysed by threonine dehydratase: AArc1_0493, AArc1_0757.
L-Methionine => S-Adenosyl-L-methionine. Orthophosphate + Diphosphate + S-Adenosyl-L-methionine <=> ATP + L-Methionine + H2O (R00177, EC 2.5.1.6). Catalysed by S-adenosylmethionine synthetase: AArc1_1945.
L-Homocysteine => L-Cystathionine. O-Acetyl-L-serine + L-Homocysteine <=> L-Cystathionine + Acetate (R10305, EC 2.5.1.134). Catalysed by cystathionine beta-synthase (O-acetyl-L-serine): AArc1_2155.
L-Cystathionine => L-Cysteine. L-Cystathionine + H2O <=> L-Cysteine + Ammonia + 2-Oxobutanoate (R01001, EC 4.4.1.1). Catalysed by cystathionine gamma-lyase: AArc1_1018.
N-Acetylornithine => L-Ornithine. N-Acetylornithine + H2O <=> Acetate + L-Ornithine (R00669, EC 3.5.1.16). Catalysed by acetylornithine deacetylase: AArc1_0182, AArc1_3507, AArc1_3511.
L-Arginine => L-Ornithine + Urea. L-Arginine + H2O <=> L-Ornithine + Urea (R00551, EC 3.5.3.1). Catalysed by arginase: AArc1_1328.
D-Ribulose 5-phosphate <=> D-Ribose 5-phosphate. D-Ribose 5-phosphate <=> D-Ribulose 5-phosphate (R01056, EC 5.3.1.6). Catalysed by ribose 5-phosphate isomerase A: AArc1_0017.
D-Fructose 1,6-bisphosphate <=> D-Glyceraldehyde 3-phosphate. D-Fructose 1,6-bisphosphate <=> Glycerone phosphate + D-Glyceraldehyde 3-phosphate (R01068, EC 4.1.2.13). Catalysed by fructose-bisphosphate aldolase, class I: AArc1_2553; fructose-bisphosphate aldolase / 2-amino-3,7-dideoxy-D-threo-hept-6-ulosonate synthase: AArc1_2141.
L-Arogenate => L-Phenylalanine. L-Arogenate <=> L-Phenylalanine + H2O + CO2 (R00691, EC 4.2.1.51). Catalysed by prephenate dehydratase: AArc1_3414.
D-Ribose 5-phosphate => 5-Phospho-alpha-D-ribose 1-diphosphate. ATP + D-Ribose 5-phosphate <=> AMP + 5-Phospho-alpha-D-ribose 1-diphosphate (R01049, EC 2.7.6.1). Catalysed by ribose-phosphate pyrophosphokinase: AArc1_0371.
L-Aspartate 4-semialdehyde => L-2,4-Diaminobutanoate. L-Glutamate + L-Aspartate 4-semialdehyde <=> 2-Oxoglutarate + L-2,4-Diaminobutanoate (R06977, EC 2.6.1.76). Catalysed by diaminobutyrate-2-oxoglutarate transaminase: AArc1_0813.
3-Methyl-2-oxobutanoic acid => alpha-Isopropylmalate. alpha-Isopropylmalate + CoA <=> Acetyl-CoA + 3-Methyl-2-oxobutanoic acid + H2O (R01213, EC 2.3.3.13). Catalysed by 2-isopropylmalate synthase: AArc1_2719.
alpha-Isopropylmalate => (2R,3S)-3-Isopropylmalate. (2R,3S)-3-Isopropylmalate <=> alpha-Isopropylmalate (R10170, EC 4.2.1.33). Catalysed by 3-isopropylmalate/(R)-2-methylmalate dehydratase large subunit: AArc1_2714; 3-isopropylmalate/(R)-2-methylmalate dehydratase small subunit: AArc1_2713.
(2R,3S)-3-Isopropylmalate => 4-Methyl-2-oxopentanoate. (2R,3S)-3-Isopropylmalate + NAD+ <=> 4-Methyl-2-oxopentanoate + CO2 + NADH + H+ (R10052, EC 1.1.1.85). Catalysed by 3-isopropylmalate dehydrogenase: AArc1_2711.
L-Aspartate <=> Oxaloacetate. L-Aspartate + 2-Oxoglutarate <=> Oxaloacetate + L-Glutamate (R00355, EC 2.6.1.1). Catalysed by aspartate aminotransferase: AArc1_1627, AArc1_2579, AArc1_3125.
L-Aspartate => L-Asparagine. ATP + L-Aspartate + L-Glutamine + H2O <=> AMP + Diphosphate + L-Asparagine + L-Glutamate (R00578, EC 6.3.5.4). Catalysed by asparagine synthase (glutamine-hydrolysing): AArc1_0918, AArc1_1827.
L-Glutamate => L-Glutamine. ATP + L-Glutamate + Ammonia <=> ADP + Orthophosphate + L-Glutamine (R00253, EC 6.3.1.2). Catalysed by glutamine synthetase: AArc1_0568, AArc1_2052.
L-Threonine <=> Glycine. L-Threonine <=> Glycine + Acetaldehyde (R00751, EC 4.1.2.48). Catalysed by threonine aldolase: AArc1_3486.
Glycine <=> L-Serine. 5,10-Methylenetetrahydrofolate + Glycine + H2O <=> Tetrahydrofolate + L-Serine (R00945, EC 2.1.2.1). Catalysed by glycine hydroxymethyltransferase: AArc1_1968.
L-Serine => Pyruvate. L-Serine <=> Pyruvate + Ammonia (R00220, EC 4.3.1.19). Catalysed by threonine dehydratase: AArc1_0493, AArc1_0757.
D-Fructose 6-phosphate <=> D-Fructose 1,6-bisphosphate. ADP + D-Fructose 6-phosphate <=> AMP + D-Fructose 1,6-bisphosphate (R05805, EC 2.7.1.146). Catalysed by ADP-dependent phosphofructokinase/glucokinase: AArc1_2551.
(S)-1-Pyrroline-5-carboxylate => L-Proline. L-Proline + NAD+ <=> (S)-1-Pyrroline-5-carboxylate + NADH + H+ (R01248, EC 1.5.1.2). Catalysed by pyrroline-5-carboxylate reductase: AArc1_3048.
O-Phospho-L-serine => L-Cysteine. O-Phospho-L-serine + Hydrogen sulfide <=> L-Cysteine + Orthophosphate (R07274, EC 2.5.1.47). Catalysed by cysteine synthase: AArc1_1948.
L-Histidinol => L-Histidine. L-Histidinol + 2 NAD+ + H2O <=> L-Histidine + 2 NADH + 2 H+ (R01158, EC 1.1.1.23). Catalysed by histidinol dehydrogenase: AArc1_1737.
L-Leucine <=> 4-Methyl-2-oxopentanoate. L-Leucine + 2-Oxoglutarate <=> 4-Methyl-2-oxopentanoate + L-Glutamate (R01090, EC 2.6.1.42). Catalysed by branched-chain amino acid aminotransferase: AArc1_0810, AArc1_2795.

Modules complete in this genome
Valine/isoleucine biosynthesis, pyruvate => valine / 2-oxobutanoate => isoleucine (M00019)
Cysteine biosynthesis, serine => cysteine (M00021)
Tryptophan biosynthesis, chorismate => tryptophan (M00023)
Histidine biosynthesis, PRPP => histidine (M00026)
Citrate cycle, first carbon oxidation, oxaloacetate => 2-oxoglutarate (M00010)
Glycolysis, core module involving three-carbon compounds (M00002)
PRPP biosynthesis, ribose-5P => PRPP (M00005)
Proline biosynthesis, glutamate => proline (M00015)
Threonine biosynthesis, aspartate => homoserine => threonine (M00018)
Isoleucine biosynthesis, pyruvate => 2-oxobutanoate (M00535)
Isoleucine biosynthesis, threonine => 2-oxobutanoate => isoleucine (M00570)
Leucine biosynthesis, 2-oxoisovalerate => 2-oxoisocaproate (M00432)
Arginine biosynthesis, ornithine => arginine (M00844)
